BiGGr 562_61496: Cofactor and Prosthetic Group Biosynthesis
Organism: Escherichia coli (genome 562.61496)
145 reactions and 133 genes.
The model file names no subsystems; reactions are grouped by the subsystem or pathway that their identifiers have in BiGG, VMH, KEGG or MetaCyc, so a group may be only a fragment of its pathway.

1. 3,4-Dihydroxy-2-butanone-4-phosphate synthase, EC 4.1.99.12
   D-ribulose 5-phosphate(2-) => (2S)-2-hydroxy-3-oxobutyl phosphate(2-) + formate + hydron  (cytosol)
   Genes: BKNJDOOD_01163

2. 5-amino-6-(5-phosphoribosylamino)uracil reductase, EC 1.1.1.193
   5-amino-6-(5-phospho-D-ribosylamino)uracil(2-) + hydron + NADPH(4-) => 5-amino-6-(5-phosphoribitylamino)uracil(2-) + NADP(3-)  (cytosol)
   Genes: BKNJDOOD_04437

3. pyrimidine phosphatase, EC 3.1.3.-, 3.1.3.104
   5-amino-6-(5-phosphoribitylamino)uracil(2-) + H2O => 5-amino-6-(D-ribitylamino)uracil + phosphate  (cytosol)
   Genes: BKNJDOOD_03988 or BKNJDOOD_00259

4. glutathione oxidoreductase, EC 1.8.1.7
   glutathione disulfide(2-) + hydron + NADPH(4-) <=> 2 glutathionate(1-) + NADP(3-)  (cytosol)
   Genes: BKNJDOOD_00647

5. formaldehyde glutathione ligase (spontaneous), EC 4.4.1.22
   formaldehyde + glutathionate(1-) <=> S-(hydroxymethyl)glutathione(1-)  (cytosol)
   Genes: none (spontaneous)

6. formaldehyde dehydrogenase, EC 1.1.1, 1.1.1.284
   S-(hydroxymethyl)glutathione(1-) + NAD(1-) <=> S-formylglutathionate(1-) + hydron + NADH(2-)  (cytosol)
   Genes: BKNJDOOD_04494

7. S-Formylglutathione hydralase, EC 3.1.2.12
   S-formylglutathionate(1-) + H2O => formate + glutathionate(1-) + hydron  (cytosol)
   Genes: BKNJDOOD_02368 or BKNJDOOD_04496

8. coproporphyrinogen oxidase (O2 required), EC 1.3.3.3
   coproporphyrinogen III(4-) + 2 hydron + dioxygen => 2 CO2 + 2 H2O + protoporphyrinogen(2-)  (cytosol)
   Genes: BKNJDOOD_02042

9. protoporphyrinogen oxidase (aerobic), EC 1.3.3.4
   1.5 dioxygen + protoporphyrinogen(2-) => 3 H2O + protoporphyrinate  (cytosol)
   Genes: BKNJDOOD_00193

10. Ferrochelatase, EC 4.99.1.1
   iron(2+) + protoporphyrinate => 2 hydron + ferroheme b(2-)  (cytosol)
   Genes: BKNJDOOD_04363 or BKNJDOOD_02047 or BKNJDOOD_03668

11. uroporphyrinogen decarboxylase (uroporphyrinogen III), EC 4.1.1.37
   4 hydron + uroporphyrinogen III(8-) => 4 CO2 + coproporphyrinogen III(4-)  (cytosol)
   Genes: BKNJDOOD_00013

12. Oxygen Independent coproporphyrinogen-III oxidase, EC 1.3.98.3, 1.3.99.22
   2 (S)-S-adenosyl-L-methionine + coproporphyrinogen III(4-) => 2 CO2 + 2 5'-deoxyadenosine + 2 L-methionine + protoporphyrinogen(2-)  (cytosol)
   Genes: BKNJDOOD_00175

13. 5'-deoxyadenosine nuclosidase
   5'-deoxyadenosine + H2O => 5-deoxy-D-ribose + adenine  (cytosol)
   Genes: BKNJDOOD_04677

14. protoporphyrinogen oxidase (anaerobic), EC 1.3.3.4
   3 fumarate(2-) + protoporphyrinogen(2-) => protoporphyrinate + 3 succinate(2-)  (cytosol)
   Genes: BKNJDOOD_00193

15. thiamine-phosphate diphosphorylase, EC 2.5.1.3
   4-amino-2-methyl-5-diphosphonatooxymethylpyrimidine(3-) + 4-methyl-5-(2-phosphonatooxyethyl)thiazole(2-) + hydron => diphosphate(3-) + thiamine(1+) monophosphate(2-)  (cytosol)
   Genes: BKNJDOOD_00018

16. (L-seryl)adenylate synthase
   ATP(4-) + hydron + L-serine <=> diphosphate(3-) + L-seryl-AMP  (cytosol)
   Genes: BKNJDOOD_04276

17. enterochelin synthase
   3 2,3-dihydroxybenzoyl 5'-adenylate(1-) + 3 L-seryl-AMP => 6 adenosine 5'-monophosphate(2-) + enterobactin + 9 hydron  (cytosol)
   Genes: BKNJDOOD_04281

18. phosphopantothenoylcysteine decarboxylase, EC 4.1.1.36
   N-[(R)-4-phosphonatopantothenoyl]-L-cysteinate(3-) + hydron => CO2 + D-pantetheine 4'-phosphate(2-)  (cytosol)
   Genes: BKNJDOOD_00459

19. pantetheine-phosphate adenylyltransferase, EC 2.7.7.3
   ATP(4-) + hydron + D-pantetheine 4'-phosphate(2-) => 3'-dephospho-CoA(2-) + diphosphate(3-)  (cytosol)
   Genes: BKNJDOOD_00465

20. dephospho-CoA kinase, EC 2.7.1.24
   ATP(4-) + 3'-dephospho-CoA(2-) => ADP(3-) + coenzyme A(4-) + hydron  (cytosol)
   Genes: BKNJDOOD_04759

21. ThDP adenylyl transferase, EC 2.7.7
   ADP(3-) + hydron + thiamine(1+) diphosphate(3-) => adenosine thiamine triphosphate(2-) + phosphate  (cytosol)

22. o-succinylbenzoate-CoA ligase, EC 6.2.1.26
   ATP(4-) + coenzyme A(4-) + 2-succinatobenzoate => adenosine 5'-monophosphate(2-) + diphosphate(3-) + 4-(2-carboxyphenyl)-4-oxobutanoyl-CoA(5-)  (cytosol)
   Genes: BKNJDOOD_02229

23. 1,4-dihydroxy-2-napthoyl-CoA synthase
   hydron + 4-(2-carboxyphenyl)-4-oxobutanoyl-CoA(5-) => 1,4-dihydroxy-2-naphthoyl-CoA(4-) + H2O  (cytosol)
   Genes: BKNJDOOD_02226

24. 1,4-dihydroxy-2-napthoyl-CoA thioesterase
   1,4-dihydroxy-2-naphthoyl-CoA(4-) + H2O => coenzyme A(4-) + 1,4-dihydroxy-2-naphthoate + hydron  (cytosol)
   Genes: BKNJDOOD_02929

25. 1,4-dihydroxy-2-naphthoate octaprenyltransferase, EC 2.5.1.74
   1,4-dihydroxy-2-naphthoate + hydron + all-trans-octaprenyl diphosphate(3-) => 2-demethylmenaquinol-8 + CO2 + diphosphate(3-)  (cytosol)
   Genes: BKNJDOOD_00102

26. S-adenosylmethione:2-demthylmenaquinole methyltransferase (menaquinone 8), EC 2.1.1.163
   2-demethylmenaquinol-8 + (S)-S-adenosyl-L-methionine => S-adenosyl-L-homocysteine zwitterion + hydron + menaquinol-8  (cytosol)
   Genes: BKNJDOOD_00213

27. nicotinamide-nucleotide adenylyltransferase, EC 2.7.7.1, 2.7.7.18
   ATP(4-) + hydron + NMN(-) => NAD(1-) + diphosphate(3-)  (cytosol)
   Genes: BKNJDOOD_04896 or BKNJDOOD_04218

28. NAD kinase, EC 2.7.1.23
   ATP(4-) + NAD(1-) => ADP(3-) + hydron + NADP(3-)  (cytosol)
   Genes: BKNJDOOD_01860

29. 2,3-dihydro-2,3-dihydroxybenzoate dehydrogenase, EC 1.3.1.28
   2,3-dihydroxy-2,3-dihydrobenzoate + NAD(1-) <=> 2,3-dihydroxybenzoate + hydron + NADH(2-)  (cytosol)
   Genes: BKNJDOOD_04265

30. 2,3-dihydroxybenzoate adenylate synthase, EC 2.7.7.58
   2,3-dihydroxybenzoate + ATP(4-) + hydron => 2,3-dihydroxybenzoyl 5'-adenylate(1-) + diphosphate(3-)  (cytosol)
   Genes: BKNJDOOD_04267

31. 1-deoxy-D-xylulose 5-phosphate synthase, EC 2.2.1.7
   glyceraldehyde 3-phosphate(2-) + hydron + pyruvate => CO2 + 1-deoxy-D-xylulose 5-phosphate(2-)  (cytosol)
   Genes: BKNJDOOD_04430 and BKNJDOOD_04431

32. 1-deoxy-D-xylulose reductoisomerase, EC 1.1.1.267
   1-deoxy-D-xylulose 5-phosphate(2-) + hydron + NADPH(4-) => 2-C-methyl-D-erythritol 4-phosphate(2-) + NADP(3-)  (cytosol)
   Genes: BKNJDOOD_04665

33. 2-C-methyl-D-erythritol 4-phosphate cytidylyltransferase, EC 2.7.7.60
   2-C-methyl-D-erythritol 4-phosphate(2-) + CTP(4-) + hydron => 4-CDP-2-C-methyl-D-erythritol(2-) + diphosphate(3-)  (cytosol)
   Genes: BKNJDOOD_01732

34. 4-(cytidine 5'-diphospho)-2-C-methyl-D-erythritol kinase, EC 2.7.1.148
   4-CDP-2-C-methyl-D-erythritol(2-) + ATP(4-) => 4-CDP-2-C-methyl-D-erythritol 2-phosphate(4-) + ADP(3-) + hydron  (cytosol)
   Genes: BKNJDOOD_03348

35. 2-C-methyl-D-erythritol 2,4-cyclodiphosphate synthase, EC 4.6.1.12
   4-CDP-2-C-methyl-D-erythritol 2-phosphate(4-) => 2-C-methyl-D-erythritol 2,4-cyclic diphosphate(2-) + cytidine 5'-monophosphate(2-)  (cytosol)
   Genes: BKNJDOOD_01734

36. nicotinate-nucleotide diphosphorylase (carboxylating), EC 2.4.2.19
   2 hydron + 5-O-phosphonato-alpha-D-ribofuranosyl diphosphate(5-) + quinolinate(2-) => CO2 + nicotinate D-ribonucleotide(2-) + diphosphate(3-)  (cytosol)
   Genes: BKNJDOOD_04753

37. Nicotinate-nucleotide dimethylbenzimidazole phosphoribosyltransferase, EC 2.4.2.21
   5,6-dimethylbenzimidazole + nicotinate D-ribonucleotide(2-) => alpha-ribazole 5'-phosphate(2-) + hydron + nicotinate  (cytosol)
   Genes: BKNJDOOD_02594

38. alpha-ribazole 5-phosphate phosphatase, EC 3.1.3.73
   alpha-ribazole 5'-phosphate(2-) + H2O => phosphate + alpha-ribazole  (cytosol)
   Genes: BKNJDOOD_04219

39. Adenosylcobalamin 5'-phosphate synthase, EC 2.7.8.26
   adenosylcobinamide guanosyl diphosphate(1-) + alpha-ribazole => cobamamide + guanosine 5'-monophosphate(2-) + hydron  (cytosol)
   Genes: BKNJDOOD_02592

40. cob(I)alamin adenosyltransferase, EC 2.5.1.17
   ATP(4-) + cob(I)alamin(1-) + hydron <=> cobamamide + triphosphate(4-)  (cytosol)
   Genes: BKNJDOOD_03272

41. Cobinamide adenyltransferase, EC 2.5.1.17
   ATP(4-) + cobinamide + hydron <=> adenosylcobinamide + triphosphate(4-)  (cytosol)
   Genes: BKNJDOOD_03272

42. Adenosyl cobinamide kinase, EC 2.7.1.156
   adenosylcobinamide + ATP(4-) => adenosylcobinamide phosphate(1-) + ADP(3-) + hydron  (cytosol)
   Genes: BKNJDOOD_02591

43. Adenosyl cobinamide phosphate guanyltransferase, EC 2.7.7.62
   adenosylcobinamide phosphate(1-) + GTP(4-) + hydron => adenosylcobinamide guanosyl diphosphate(1-) + diphosphate(3-)  (cytosol)
   Genes: BKNJDOOD_02591

44. Octaprenyl-hydroxybenzoate decarboxylase, EC 4.1.1.98
   4-hydroxy-3-octaprenylbenzoate + hydron => 2-octaprenylphenol + CO2  (cytosol)
   Genes: BKNJDOOD_02173

45. 2-Octaprenylphenol hydroxylase (anaerobic)
   2-octaprenylphenol + 2 ATP(4-) + 3 H2O + NAD(1-) => 3-(all-trans-octaprenyl)benzene-1,2-diol + 2 ADP(3-) + 3 hydron + NADH(2-) + 2 phosphate  (cytosol)

46. 2-octaprenyl-6-hydroxyphenol methylase, EC 2.1.1.222
   3-(all-trans-octaprenyl)benzene-1,2-diol + (S)-S-adenosyl-L-methionine => 2-methoxy-6-(all-trans-octaprenyl)phenol + S-adenosyl-L-homocysteine zwitterion + hydron  (cytosol)
   Genes: BKNJDOOD_02268

47. 2-octaprenyl-6-methoxyphenol hydroxylase (NADPH)
   2-methoxy-6-(all-trans-octaprenyl)phenol + hydron + NADPH(4-) + dioxygen => 6-methoxy-2-octaprenylhydroquinone + H2O + NADP(3-)  (cytosol)
   Genes: BKNJDOOD_01469

48. 2-Octaprenyl-6-methoxy-benzoquinol methylase, EC 2.1.1.201
   6-methoxy-2-octaprenylhydroquinone + (S)-S-adenosyl-L-methionine => 5-methoxy-2-methyl-3-octaprenylhydroquinone + S-adenosyl-L-homocysteine zwitterion + hydron  (cytosol)
   Genes: BKNJDOOD_00213

49. 2-Octaprenyl-3-methyl-6-methoxy-1,4-benzoquinol hydroxylase (anaerobic)
   5-methoxy-2-methyl-3-octaprenylhydroquinone + 2 ATP(4-) + 3 H2O + NAD(1-) => 3-demethylubiquinol-8 + 2 ADP(3-) + 3 hydron + NADH(2-) + 2 phosphate  (cytosol)

50. 3-Dimethylubiquinonol 3-methyltransferase, EC 2.1.1.64
   3-demethylubiquinol-8 + (S)-S-adenosyl-L-methionine => S-adenosyl-L-homocysteine zwitterion + hydron + ubiquinol-8  (cytosol)
   Genes: BKNJDOOD_02268

51. 1-hydroxy-2-methyl-2-(E)-butenyl 4-diphosphate reductase (dmpp), EC 1.17.1.2
   (2E)-4-hydroxy-3-methylbut-2-enyl diphosphate(3-) + hydron + NADH(2-) => prenyl diphosphate(3-) + H2O + NAD(1-)  (cytosol)
   Genes: BKNJDOOD_04844

52. dimethylallyltranstransferase, EC 2.5.1.1
   prenyl diphosphate(3-) + isopentenyl diphosphate(3-) => geranyl diphosphate(3-) + diphosphate(3-)  (cytosol)
   Genes: BKNJDOOD_04428

53. geranyltranstransferase, EC 2.5.1.10
   geranyl diphosphate(3-) + isopentenyl diphosphate(3-) => 2-trans,6-trans-farnesyl diphosphate(3-) + diphosphate(3-)  (cytosol)
   Genes: BKNJDOOD_04428

54. Undecaprenyl diphosphate synthase, EC 2.5.1, 2.5.1.31, 2.5.1.
   2-trans,6-trans-farnesyl diphosphate(3-) + 8 isopentenyl diphosphate(3-) => 8 diphosphate(3-) + ditrans,polycis-undecaprenyl diphosphate(3-)  (cytosol)
   Genes: BKNJDOOD_04664

55. Octaprenyl pyrophosphate synthase, EC 2.5.1.90
   2-trans,6-trans-farnesyl diphosphate(3-) + 5 isopentenyl diphosphate(3-) => all-trans-octaprenyl diphosphate(3-) + 5 diphosphate(3-)  (cytosol)
   Genes: BKNJDOOD_01011

56. Hydroxybenzoate octaprenyltransferase, EC 2.5.1.39
   4-hydroxybenzoate + all-trans-octaprenyl diphosphate(3-) => 4-hydroxy-3-octaprenylbenzoate + diphosphate(3-)  (cytosol)
   Genes: BKNJDOOD_05459

57. isopentenyl-diphosphate D-isomerase, EC 5.3.3.2
   isopentenyl diphosphate(3-) <=> prenyl diphosphate(3-)  (cytosol)
   Genes: BKNJDOOD_01490

58. NAD nucleosidase, EC 3.2.2.5, 3.2.2.6, 3.5.1.-
   H2O + NAD(1-) => ADP-D-ribose(2-) + hydron + nicotinamide  (cytosol)

59. 1-hydroxy-2-methyl-2-(E)-butenyl 4-diphosphate reductase (ipdp), EC 1.17.1.2
   (2E)-4-hydroxy-3-methylbut-2-enyl diphosphate(3-) + hydron + NADH(2-) => H2O + isopentenyl diphosphate(3-) + NAD(1-)  (cytosol)
   Genes: BKNJDOOD_04844

60. Pyridoxine 5'-phosphate synthase
   1-deoxy-D-xylulose 5-phosphate(2-) + NAD(1-) + 4-(phosphonatooxy)-L-threonine(2-) => CO2 + 2 H2O + hydron + NADH(2-) + pyridoxine 5'-phosphate(2-) + phosphate  (cytosol)
   Genes: BKNJDOOD_01913 and BKNJDOOD_04815

61. diaminohydroxyphosphoribosylaminopryrimidine deaminase (25drapp), EC 3.5.4.26
   2,5-diamino-6-(1-D-ribosylamino)pyrimidin-4(3H)-one 5'-phosphate(2-) + H2O + hydron => 5-amino-6-(5-phospho-D-ribosylamino)uracil(2-) + ammonium  (cytosol)
   Genes: BKNJDOOD_04437

62. aspartate 1-decarboxylase, EC 4.1.1.11, 4.1.1.15
   L-aspartate(1-) + hydron => beta-alanine + CO2  (cytosol)
   Genes: BKNJDOOD_04718

63. pantothenate synthase, EC 6.3.2.1
   beta-alanine + ATP(4-) + (R)-pantoate => adenosine 5'-monophosphate(2-) + hydron + (R)-pantothenate + diphosphate(3-)  (cytosol)
   Genes: BKNJDOOD_04715

64. Biotin sulfoxide reductase, EC 1.-.-.-
   biotinate sulfoxide(1-) + hydron + NADPH(4-) => biotinate + H2O + NADP(3-)  (cytosol)
   Genes: BKNJDOOD_00559

65. NADP phosphatase, EC 3.1.3.-, 3.1.3.1, 3.1.3.2
   H2O + NADP(3-) => NAD(1-) + phosphate  (cytosol)

66. Erythrose 4-phosphate dehydrogenase, EC 1.2.1.72
   D-erythrose 4-phosphate(2-) + H2O + NAD(1-) <=> 4-O-phosphonato-D-erythronate(3-) + 2 hydron + NADH(2-)  (cytosol)
   Genes: BKNJDOOD_01453 or BKNJDOOD_02825 or BKNJDOOD_03160

67. Erythronate 4-phosphate (4per) dehydrogenase, EC 1.1.1.290
   4-O-phosphonato-D-erythronate(3-) + NAD(1-) <=> hydron + NADH(2-) + (R)-3-hydroxy-2-oxo-4-(phosphonatoooxy)butanoate  (cytosol)
   Genes: BKNJDOOD_02162

68. Biotin sulfoxide reductase
   biotinate sulfoxide(1-) + hydron + NADH(2-) => biotinate + H2O + NAD(1-)  (cytosol)
   Genes: BKNJDOOD_00559

69. pyridoxine 5'-phosphate oxidase (anaerboic
   NAD(1-) + pyridoxine 5'-phosphate(2-) => hydron + NADH(2-) + pyridoxal 5'-phosphate(2-)  (cytosol)

70. flavin reductase, EC 1.5.1.30, 1.5.1.41
   hydron + NADPH(4-) + riboflavin => NADP(3-) + 1,5-dihydroriboflavin  (cytosol)
   Genes: BKNJDOOD_00201 or (BKNJDOOD_01721 and BKNJDOOD_01722)

71. dihydrofolate reductase, EC 1.5.1.3
   dihydrofolate(2-) + hydron + NADPH(4-) <=> NADP(3-) + (6S)-5,6,7,8-tetrahydrofolate(2-)  (cytosol)
   Genes: BKNJDOOD_03016 or BKNJDOOD_04821

72. 2-dehydropantoate 2-reductase, EC 1.1.1.169
   2-dehydropantoate + hydron + NADPH(4-) => NADP(3-) + (R)-pantoate  (cytosol)
   Genes: BKNJDOOD_04424 or BKNJDOOD_00305

73. flavin reductase (NAD), EC 1.5.1.36, 1.5.1.41
   hydron + NADH(2-) + riboflavin => NAD(1-) + 1,5-dihydroriboflavin  (cytosol)
   Genes: BKNJDOOD_00201

74. 7-cyano-7-deazaguanine reductase, EC 1.7.1.13
   3 hydron + 2 NADPH(4-) + 7-cyano-7-deazaguanine => 2 NADP(3-) + 7-ammoniomethyl-7-deazaguanine  (cytosol)
   Genes: BKNJDOOD_05280

75. 7-deaza-7-carboxyguanine synthase, EC 4.3.99.3
   5,6,7,8-tetrahydropterin-6-carboxylate + hydron => 7-carboxylato-7-deazaguanine + ammonium  (cytosol)

76. 7-cyano-7-carbaguanine synthase, EC 6.3.4.20
   ATP(4-) + 7-carboxylato-7-deazaguanine + ammonium => ADP(3-) + H2O + hydron + phosphate + 7-cyano-7-deazaguanine  (cytosol)
   Genes: BKNJDOOD_04401

77. Dihydromonapterin reductase
   7,8-dihydromonapterin + hydron + NADPH(4-) => NADP(3-) + tetrahydromonapterin  (cytosol)
   Genes: BKNJDOOD_03016

78. 2-succinyl-5-enolpyruvyl-6-hydroxy-3-cyclohexene-1-carboxylate synthase, EC 2.2.1.9
   2-oxoglutarate(2-) + hydron + isochorismate(2-) => (1R,2S,5S,6S)-2-(3-carboxylatopropanoyl)-5-[(1-carboxylatovinyl)oxy]-6-hydroxycyclohex-3-ene-1-carboxylate + CO2  (cytosol)
   Genes: BKNJDOOD_02222

79. 2-succinyl-6-hydroxy-2,4-cyclohexadiene 1-carboxylate synthase, EC 4.2.99.20
   (1R,2S,5S,6S)-2-(3-carboxylatopropanoyl)-5-[(1-carboxylatovinyl)oxy]-6-hydroxycyclohex-3-ene-1-carboxylate => (1R,6R)-2-(3-carboxylatopropanoyl)-6-hydroxycyclohexa-2,4-diene-1-carboxylate + pyruvate  (cytosol)
   Genes: BKNJDOOD_02225

80. O-succinylbenzoate-CoA synthase, EC 4.2.1.113
   (1R,6R)-2-(3-carboxylatopropanoyl)-6-hydroxycyclohexa-2,4-diene-1-carboxylate => H2O + 2-succinatobenzoate  (cytosol)
   Genes: BKNJDOOD_02227

81. 2-Octaprenyl-3-methyl-6-methoxy-1,4-benzoquinol hydroxylase (NADPHl)
   5-methoxy-2-methyl-3-octaprenylhydroquinone + hydron + NADPH(4-) + dioxygen => 3-demethylubiquinol-8 + H2O + NADP(3-)  (cytosol)
   Genes: BKNJDOOD_04195

82. 2-Octaprenylphenol hydroxylase (NADPH)
   2-octaprenylphenol + hydron + NADPH(4-) + dioxygen => 3-(all-trans-octaprenyl)benzene-1,2-diol + H2O + NADP(3-)  (cytosol)
   Genes: BKNJDOOD_01471

83. alanine transaminase
   L-alanine + pyridoxal 5'-phosphate(2-) => pyridoxamine 5'-phosphate(1-) + pyruvate  (cytosol)
   Genes: BKNJDOOD_03905 or BKNJDOOD_01930

84. pyridoxamine 5'-phosphate oxidase, EC 1.4.3.5
   H2O + dioxygen + pyridoxamine 5'-phosphate(1-) => hydrogen peroxide + ammonium + pyridoxal 5'-phosphate(2-)  (cytosol)
   Genes: BKNJDOOD_02980

85. D-alanine transaminase
   D-alanine + pyridoxal 5'-phosphate(2-) => pyridoxamine 5'-phosphate(1-) + pyruvate  (cytosol)
   Genes: BKNJDOOD_01930 or BKNJDOOD_03905

86. hypothetical enyme, EC 3.1.3.74
   H2O + pyridoxamine 5'-phosphate(1-) => phosphate + pyridoxaminium(1+)  (cytosol)

87. Pyridoxal 5-phosphate phosphatase, EC 3.1.3.74
   H2O + pyridoxal 5'-phosphate(2-) => phosphate + pyridoxal  (cytosol)
   Genes: BKNJDOOD_04399 or BKNJDOOD_00244 or BKNJDOOD_04078 or BKNJDOOD_04184

88. O-Phospho-4-hydroxy-L-threonine:2-oxoglutarate aminotransferase, EC 2.6.1.52
   L-glutamate(1-) + (R)-3-hydroxy-2-oxo-4-(phosphonatoooxy)butanoate <=> 2-oxoglutarate(2-) + 4-(phosphonatooxy)-L-threonine(2-)  (cytosol)
   Genes: BKNJDOOD_03867

89. pantothenate kinase, EC 2.7.1.33
   ATP(4-) + (R)-pantothenate => (R)-4'-phosphonatopantothenate(3-) + ADP(3-) + hydron  (cytosol)
   Genes: BKNJDOOD_00040

90. Pyridoxine 5-phosphate phosphatase, EC 3.1.3.74
   H2O + pyridoxine 5'-phosphate(2-) => phosphate + pyridoxine  (cytosol)
   Genes: BKNJDOOD_04078

91. pyridoxine kinase, EC 2.7.1.35
   ATP(4-) + pyridoxine => ADP(3-) + hydron + pyridoxine 5'-phosphate(2-)  (cytosol)
   Genes: BKNJDOOD_02058

92. pyridoxine 5'-phosphate oxidase, EC 1.4.3.5
   dioxygen + pyridoxine 5'-phosphate(2-) => hydrogen peroxide + pyridoxal 5'-phosphate(2-)  (cytosol)
   Genes: BKNJDOOD_02980

93. nicotinamidase, EC 3.5.1.19
   H2O + nicotinamide => nicotinate + ammonium  (cytosol)
   Genes: BKNJDOOD_02837

94. nicotinic acid mononucleotide pyrophosphorylase, EC 6.3.4.21
   ATP(4-) + H2O + nicotinate + 5-O-phosphonato-alpha-D-ribofuranosyl diphosphate(5-) => ADP(3-) + nicotinate D-ribonucleotide(2-) + phosphate + diphosphate(3-)  (cytosol)
   Genes: BKNJDOOD_03834

95. thiazole phosphate synthesis
   ATP(4-) + L-cysteine zwitterion + 1-deoxy-D-xylulose 5-phosphate(2-) + L-tyrosine => p-hydroxybenzyl alcohol + 4-methyl-5-(2-phosphonatooxyethyl)thiazole(2-) + L-alanine + adenosine 5'-monophosphate(2-) + CO2 + H2O + hydron + diphosphate(3-)  (cytosol)
   Genes: BKNJDOOD_01092

96. triphosphoribosyl-dephospho-CoA synthase, EC 2.4.2.52
   ATP(4-) + 3'-dephospho-CoA(2-) => 2'-(5-triphosphoribosyl)-3'-dephospho-CoA(6-) + adenine  (cytosol)
   Genes: BKNJDOOD_04248

97. thiamine-phosphate kinase, EC 2.7.4.16
   ATP(4-) + thiamine(1+) monophosphate(2-) => ADP(3-) + thiamine(1+) diphosphate(3-)  (cytosol)
   Genes: BKNJDOOD_04434

98. thiamin pyrophosphatase, EC 3.6.1, 3.6.1.-, 3.6.1.15
   H2O + thiamine(1+) diphosphate(3-) => hydron + phosphate + thiamine(1+) monophosphate(2-)  (cytosol)
   Genes: BKNJDOOD_03501

99. riboflavin synthase, EC 2.5.1.9
   2 6,7-dimethyl-8-(1-D-ribityl)lumazine => 5-amino-6-(D-ribitylamino)uracil + riboflavin  (cytosol)
   Genes: BKNJDOOD_02955

100. hydroxymethylpyrimidine kinase (ATP), EC 2.7.1.49
   4-amino-5-hydroxymethyl-2-methylpyrimidine + ATP(4-) => 4-amino-2-methyl-5-phosphonatooxymethylpyrimidine(2-) + ADP(3-) + hydron  (cytosol)
   Genes: BKNJDOOD_02434 or BKNJDOOD_02058

101. phosphomethylpyrimidine kinase, EC 2.7.4.7
   4-amino-2-methyl-5-phosphonatooxymethylpyrimidine(2-) + ATP(4-) => 4-amino-2-methyl-5-diphosphonatooxymethylpyrimidine(3-) + ADP(3-)  (cytosol)
   Genes: BKNJDOOD_02434

102. 2-Methyl-4-amino-5-hydroxymethylpyrimidine diphosphatase
   4-amino-2-methyl-5-diphosphonatooxymethylpyrimidine(3-) + H2O => 4-amino-2-methyl-5-phosphonatooxymethylpyrimidine(2-) + hydron + phosphate  (cytosol)
   Genes: BKNJDOOD_04399 or BKNJDOOD_03501

103. isochorismate synthase, EC 5.4.4.2
   chorismate(2-) <=> isochorismate(2-)  (cytosol)
   Genes: BKNJDOOD_02221

104. isochorismatase, EC 3.3.2.1
   H2O + isochorismate(2-) => 2,3-dihydroxy-2,3-dihydrobenzoate + pyruvate  (cytosol)
   Genes: BKNJDOOD_04266

105. glutamate-1-semialdehyde aminotransferase, EC 5.4.3.8
   (S)-4-amino-5-oxopentanoic acid <=> 5-aminolevulinic acid  (cytosol)
   Genes: BKNJDOOD_04685

106. porphobilinogen synthase, EC 4.2.1.24
   2 5-aminolevulinic acid => 2 H2O + hydron + porphobilinogen(1-)  (cytosol)
   Genes: BKNJDOOD_04486

107. hydroxymethylbilane synthase, EC 2.5.1.61, 4.3.1.8
   H2O + 4 porphobilinogen(1-) => preuroporphyrinogen(8-) + 4 ammonium  (cytosol)
   Genes: BKNJDOOD_00268

108. uroporphyrinogen-III synthase, EC 4.2.1.75
   preuroporphyrinogen(8-) => H2O + uroporphyrinogen III(8-)  (cytosol)
   Genes: BKNJDOOD_00269

109. uroporphyrinogen methyltransferase, EC 2.1.1.107
   2 (S)-S-adenosyl-L-methionine + uroporphyrinogen III(8-) => 2 S-adenosyl-L-homocysteine zwitterion + precorrin-2(7-) + hydron  (cytosol)
   Genes: BKNJDOOD_00808

110. 4-amino-4-deoxychorismate synthase, EC 2.6.1.85
   chorismate(2-) + L-glutamine => 4-amino-4-deoxychorismate(1-) + L-glutamate(1-)  (cytosol)
   Genes: BKNJDOOD_02793 and BKNJDOOD_00818

111. 4-aminobenzoate synthase, EC 4.1.3.38
   4-amino-4-deoxychorismate(1-) => 4-aminobenzoate + hydron + pyruvate  (cytosol)
   Genes: BKNJDOOD_03541 or BKNJDOOD_05461

112. dihydropteroate synthase, EC 2.5.1.15
   4-aminobenzoate + (2-amino-4-hydroxy-7,8-dihydropteridin-6-yl)methyl diphosphate(3-) => 7,8-dihydropteroate + diphosphate(3-)  (cytosol)
   Genes: BKNJDOOD_01021

113. dihydrofolate synthase, EC 6.3.2.12, 6.3.2.17
   ATP(4-) + 7,8-dihydropteroate + L-glutamate(1-) => ADP(3-) + dihydrofolate(2-) + hydron + phosphate  (cytosol)
   Genes: BKNJDOOD_02167

114. p-aminobenzoyl-glutamate hydrolase
   N-(4-aminobenzoyl)-L-glutamate + H2O <=> 4-aminobenzoate + L-glutamate(1-)  (cytosol)
   Genes: BKNJDOOD_03191 and BKNJDOOD_03190

115. gamma-glutamylcysteine synthetase, EC 6.3.2.2
   ATP(4-) + L-cysteine zwitterion + L-glutamate(1-) => ADP(3-) + L-gamma-glutamyl-L-cysteinate(1-) + hydron + phosphate  (cytosol)
   Genes: BKNJDOOD_01804

116. glutathione synthetase, EC 6.3.2.3
   ATP(4-) + L-gamma-glutamyl-L-cysteinate(1-) + glycine => ADP(3-) + glutathionate(1-) + hydron + phosphate  (cytosol)
   Genes: BKNJDOOD_01422

117. nicotinamide-nucleotide amidase, EC 3.5.1.42
   H2O + NMN(-) => ammonium + nicotinate D-ribonucleotide(2-)  (cytosol)
   Genes: BKNJDOOD_01791

118. NAD synthase (nh3), EC 6.3.1.5, 6.3.5.1
   ATP(4-) + deamido-NAD(2-) + ammonium => adenosine 5'-monophosphate(2-) + hydron + NAD(1-) + diphosphate(3-)  (cytosol)
   Genes: BKNJDOOD_02871

119. 1-Deoxy-D-xylulose kinase, EC 2.7.1
   ATP(4-) + 1-deoxy-D-xylulose => ADP(3-) + 1-deoxy-D-xylulose 5-phosphate(2-) + hydron  (cytosol)
   Genes: BKNJDOOD_00545

120. 3-methyl-2-oxobutanoate hydroxymethyltransferase, EC 2.1.2.11
   3-methyl-2-oxobutanoate + H2O + (6R)-5,10-methylenetetrahydrofolate(2-) => 2-dehydropantoate + (6S)-5,6,7,8-tetrahydrofolate(2-)  (cytosol)
   Genes: BKNJDOOD_04714

121. thiamine kinase, EC 2.7.1.89
   ATP(4-) + thiamine(1+) => ADP(3-) + hydron + thiamine(1+) monophosphate(2-)  (cytosol)
   Genes: BKNJDOOD_03531

122. Chorismate pyruvate lyase, EC 4.1.3.40
   chorismate(2-) => 4-hydroxybenzoate + pyruvate  (cytosol)
   Genes: BKNJDOOD_05461 or BKNJDOOD_03541

123. L-aspartate oxidase
   L-aspartate(1-) + ubiquinone-8 => hydron + iminoaspartate + ubiquinol-8  (cytosol)
   Genes: BKNJDOOD_01902

124. quinolinate synthase, EC 2.5.1.72
   glycerone phosphate(2-) + iminoaspartate => 2 H2O + phosphate + quinolinate(2-)  (cytosol)
   Genes: BKNJDOOD_04098

125. L-aspartate oxidase, EC 1.5.99
   L-aspartate(1-) + fumarate(2-) => hydron + iminoaspartate + succinate(2-)  (cytosol)
   Genes: BKNJDOOD_01902

126. L-aspartate oxidase
   L-aspartate(1-) + menaquinone-8 => hydron + iminoaspartate + menaquinol-8  (cytosol)
   Genes: BKNJDOOD_01902

127. L-aspartate oxidase, EC 1.4.3.16
   L-aspartate(1-) + dioxygen => hydrogen peroxide + hydron + iminoaspartate  (cytosol)
   Genes: BKNJDOOD_01902

128. 2,3-dihydroxybenzoylserine hydrolase
   N-(2,3-dihydroxybenzoyl)-L-serinate + H2O => 2,3-dihydroxybenzoate + L-serine  (cytosol)

129. NMN nucleosidase, EC 3.2.2.14
   H2O + NMN(-) => hydron + nicotinamide + D-ribofuranose 5-phosphate(2-)  (cytosol)

130. adenosylmethionine-8-amino-7-oxononanoate transaminase, EC 2.6.1.62
   (8S)-8-amino-7-oxononanoic acid zwitterion + (S)-S-adenosyl-L-methionine <=> S-adenosyl-4-methylthio-2-oxobutanoate + (7R,8S)-7,8-diammoniononanoate  (cytosol)
   Genes: BKNJDOOD_04069

131. dethiobiotin synthase, EC 6.3.3.3
   ATP(4-) + CO2 + (7R,8S)-7,8-diammoniononanoate => ADP(3-) + (4R,5S)-dethiobiotin(1-) + 3 hydron + phosphate  (cytosol)
   Genes: BKNJDOOD_04065

132. glutathione hydralase (periplasmic), EC 3.4.19, 3.4.19.13
   glutathionate(1-) + H2O => L-cysteinylglycine zwitterion + L-glutamate(1-)  (periplasm)
   Genes: BKNJDOOD_00715

133. Malonyl-CoA methyltransferase
   (S)-S-adenosyl-L-methionine + malonyl-CoA(5-) => S-adenosyl-L-homocysteine zwitterion + malonyl-CoA methyl ester(4-)  (cytosol)
   Genes: BKNJDOOD_04066

134. tyrosine lyase, EC 4.1.99.19
   (S)-S-adenosyl-L-methionine + NADPH(4-) + L-tyrosine => p-cresol + 5'-deoxyadenosine + dehydroglycinate + hydron + L-methionine + NADP(3-)  (cytosol)
   Genes: BKNJDOOD_00021

135. carboxy-S-adenosyl-L-methionine synthase
   (S)-S-adenosyl-L-methionine + prephenate(2-) => S-adenosyl-S-carboxymethyl-L-homocysteine dizwitterion + H2O + keto-phenylpyruvate  (cytosol)
   Genes: BKNJDOOD_02733

136. 4-Hydroxy-L-threonine kinase, EC 2.7.1
   4-hydroxy-L-threonine + ATP(4-) => ADP(3-) + hydron + 4-(phosphonatooxy)-L-threonine(2-)  (cytosol)
   Genes: BKNJDOOD_04878

137. GTP cyclohydrolase II (25drapp), EC 3.5.4.25
   GTP(4-) + 3 H2O => 2,5-diamino-6-(1-D-ribosylamino)pyrimidin-4(3H)-one 5'-phosphate(2-) + formate + 2 hydron + diphosphate(3-)  (cytosol)
   Genes: BKNJDOOD_03261

138. GTP diphosphokinase, EC 2.7.6.5
   ATP(4-) + GTP(4-) => adenosine 5'-monophosphate(2-) + guanosine 3'-diphosphate 5'-triphosphate(7-) + hydron  (cytosol)
   Genes: BKNJDOOD_01695

139. guanosine 3'-diphosphate 5'-triphosphate 3'-diphosphatase, EC 3.1.7.2
   guanosine 3'-diphosphate 5'-triphosphate(7-) + H2O => GTP(4-) + diphosphate(3-)  (cytosol)
   Genes: BKNJDOOD_00448

140. GTP cyclohydrolase I, EC 3.5.4.16
   GTP(4-) + H2O => 7,8-dihydroneopterin 3'-triphosphate(4-) + formate + hydron  (cytosol)
   Genes: BKNJDOOD_02369

141. Dihydroneopterin triphosphate pyrophosphatase, EC 3.6.1.67
   7,8-dihydroneopterin 3'-triphosphate(4-) + H2O => 7,8-dihydroneopterin 3'-phosphate(2-) + hydron + diphosphate(3-)  (cytosol)
   Genes: BKNJDOOD_02738 or BKNJDOOD_04763

142. dihydroneopterin triphosphate 2'-epimerase, EC 5.1.99.
   7,8-dihydroneopterin 3'-triphosphate(4-) <=> 7,8-dihydromonapterin 3-triphosphate(4-)  (cytosol)
   Genes: BKNJDOOD_02180

143. 6-carboxy-5,6,7,8-tetrahydropterin synthase, EC 4.1.2.50
   7,8-dihydroneopterin 3'-triphosphate(4-) + H2O => acetaldehyde + 5,6,7,8-tetrahydropterin-6-carboxylate + hydron + triphosphate(4-)  (cytosol)
   Genes: BKNJDOOD_01720

144. guanosine-3',5'-bis(diphosphate) 3'-diphosphatase, EC 3.1.7.2
   H2O + guanosine 3',5'-bis(diphosphate)(6-) => GDP(3-) + diphosphate(3-)  (cytosol)
   Genes: BKNJDOOD_00448

145. GDP diphosphokinase, EC 2.7.6.5
   ATP(4-) + GDP(3-) => adenosine 5'-monophosphate(2-) + hydron + guanosine 3',5'-bis(diphosphate)(6-)  (cytosol)
   Genes: BKNJDOOD_01695 or BKNJDOOD_00448